One subsystem of GCF_001421905 (apachecolab/GEM-Generation-Pipeline), a genome-scale metabolic model of an organism or community that the file does not name: 6 reactions and 3 genes.
The model file names no subsystems; reactions are grouped by the subsystem or pathway that their identifiers have in BiGG, VMH, KEGG or MetaCyc, so a group may be only a fragment of its pathway.

reaction | equation | compartment | EC | gene rule | PMID
Nicotinic acid 6 Hydroxylase | Nicotinate + 0.5 O2 → 6-Hydroxynicotinate | cytosol | - | WP_056146251.1 and WP_056147167.1 | -
6 hydroxynicotinic acid monooxygenase | 6-Hydroxynicotinate + 2 H+ + Nicotinamide adenine dinucleotide - reduced + O2 → CO2 + 2,5-Dihydroxypyridine + H2O + Nicotinamide adenine dinucleotide | cytosol | 1.14.13.114 | WP_056147405.1 | -
2 5 dihydroxypyridine dioxygenase | 2,5-Dihydroxypyridine + O2 → H+ + N-Formyl maleamic acid | cytosol | 1.13.11.9 | - | -
N Formyl maleate deformylase | H2O + N-Formyl maleamic acid → Formate + H+ + Maleamate | cytosol | 3.5.1.106 | - | -
Pyrazinamidase | H2O + Maleamate → Maleate + Ammonium | cytosol | 3.5.1.107 | - | -
Maleate cis trans isomerase | Maleate ⇌ Fumarate | cytosol | 5.2.1.1 | - | -

Genes: WP_056147405.1, WP_056146251.1, WP_056147167.1

Subsystem: Aromatic Compounds Degradation, Nicotinic acid pathway